Alanine, aspartate and glutamate metabolism - Agathobacter rectalis M104/1
KEGG pathway era00250
Organism: Agathobacter rectalis M104/1 (Prokaryotes > Bacteria > Clostridia > Agathobacter)
The steps and any description are KEGG's general ones. This genome's genes are matched to them by orthology.
Class: Metabolism > Amino acid metabolism

Reactions:
  L-Glutamate <=> Ammonia + 2-Oxoglutarate. L-Glutamate + NADP+ + H2O <=> 2-Oxoglutarate + Ammonia + NADPH + H+ (R00248, EC 1.4.1.13, 1.4.1.4). Catalysed by glutamate dehydrogenase (NADP+): ERE_13290; glutamate synthase (NADPH) large chain: ERE_30430; glutamate synthase (NADPH) small chain: ERE_28310, ERE_30440.
  L-Glutamine + 2-Oxoglutarate => L-Glutamate. 2 L-Glutamate + NADP+ <=> L-Glutamine + 2-Oxoglutarate + NADPH + H+ (R00114, EC 1.4.1.13). Catalysed by glutamate synthase (NADPH) large chain: ERE_30430; glutamate synthase (NADPH) small chain: ERE_28310, ERE_30440.
  L-Glutamate => L-Glutamine. ATP + L-Glutamate + Ammonia <=> ADP + Orthophosphate + L-Glutamine (R00253, EC 6.3.1.2). Catalysed by glutamine synthetase: ERE_22860, ERE_08120.
  L-Glutamine => Ammonia + L-Glutamate. L-Glutamine + H2O <=> L-Glutamate + Ammonia (R00256, EC 6.3.5.5). Catalysed by carbamoyl-phosphate synthase large subunit: ERE_22590; carbamoyl-phosphate synthase small subunit: ERE_22600.
  L-Glutamine => Carbamoyl phosphate. 2 ATP + L-Glutamine + HCO3- + H2O <=> 2 ADP + Orthophosphate + L-Glutamate + Carbamoyl phosphate (R00575, EC 6.3.5.5). Catalysed by carbamoyl-phosphate synthase large subunit: ERE_22590; carbamoyl-phosphate synthase small subunit: ERE_22600.
  2-Oxoglutaramate => 2-Oxoglutarate. 2-Oxoglutaramate + H2O <=> 2-Oxoglutarate + Ammonia (R00269, EC 3.5.1.3). Catalysed by omega-amidase: ERE_03460.
  L-Glutamine => D-Glucosamine 6-phosphate. L-Glutamine + D-Fructose 6-phosphate <=> L-Glutamate + D-Glucosamine 6-phosphate (R00768, EC 2.6.1.16). Catalysed by glutamine---fructose-6-phosphate transaminase (isomerizing): ERE_22520.
  L-Alanine <=> Pyruvate. L-Alanine + 2-Oxoglutarate <=> Pyruvate + L-Glutamate (R00258, EC 2.6.1.2). Catalysed by alanine-synthesizing transaminase: ERE_18030.
  2-Oxosuccinamate => Oxaloacetate. 2-Oxosuccinamate + H2O <=> Oxaloacetate + Ammonia (R00348, EC 3.5.1.3). Catalysed by omega-amidase: ERE_03460.
  L-Aspartate <=> Oxaloacetate. L-Aspartate + 2-Oxoglutarate <=> Oxaloacetate + L-Glutamate (R00355, EC 2.6.1.1). Catalysed by aspartate aminotransferase: ERE_24010.
  L-Aspartate => Oxaloacetate. L-Aspartate + H2O + Oxygen <=> Oxaloacetate + Ammonia + Hydrogen peroxide (R00357, EC 1.4.3.16). Catalysed by L-aspartate oxidase: ERE_20820.
  L-Aspartate => L-Asparagine. ATP + L-Aspartate + Ammonia <=> AMP + Diphosphate + L-Asparagine (R00483, EC 6.3.1.1). Catalysed by aspartate--ammonia ligase: ERE_18090.
  L-Aspartate <=> L-Asparagine. ATP + L-Aspartate + L-Glutamine + H2O <=> AMP + Diphosphate + L-Asparagine + L-Glutamate (R00578, EC 6.3.5.4). Catalysed by asparagine synthase (glutamine-hydrolysing): ERE_03620.
  L-Aspartate => N6-(1,2-Dicarboxyethyl)-AMP. GTP + IMP + L-Aspartate <=> GDP + Orthophosphate + N6-(1,2-Dicarboxyethyl)-AMP (R01135, EC 6.3.4.4). Catalysed by adenylosuccinate synthase: ERE_20380, ERE_30490.
  N6-(1,2-Dicarboxyethyl)-AMP => Fumarate. N6-(1,2-Dicarboxyethyl)-AMP <=> Fumarate + AMP (R01083, EC 4.3.2.2). Catalysed by adenylosuccinate lyase: ERE_15570.
  L-Aspartate => N-Carbamoyl-L-aspartate. Carbamoyl phosphate + L-Aspartate <=> Orthophosphate + N-Carbamoyl-L-aspartate (R01397, EC 2.1.3.2). Catalysed by aspartate carbamoyltransferase catalytic subunit: ERE_06280; aspartate carbamoyltransferase regulatory subunit: ERE_06270.
  L-Aspartate => N-(L-Arginino)succinate. ATP + L-Citrulline + L-Aspartate <=> AMP + Diphosphate + N-(L-Arginino)succinate (R01954, EC 6.3.4.5). Catalysed by argininosuccinate synthase: ERE_27170.
  N-(L-Arginino)succinate => Fumarate. N-(L-Arginino)succinate <=> Fumarate + L-Arginine (R01086, EC 4.3.2.1). Catalysed by argininosuccinate lyase: ERE_31560.
